I49 (AGStecher/OMM12-Resource): pyrimidine ribonucleosides degradation
Organism: Limosilactobacillus reuteri
5 reactions and 1 gene.

- H2O + H+ + Cytidine → NH3 + Uridine in the cytosol. Cytidine aminohydrolase (EC 3.5.4.5, 3.5.4.14), no gene assigned. KEGG R01878; MetaNetX MNXR97039.
- Phosphate + Uridine ⇌ Uracil + Ribose 1-phosphate in the cytosol. Uridine:phosphate alpha-D-ribosyltransferase (EC 2.4.2.2, 2.4.2.3), encoded by QQR15476_1. KEGG R01876; MetaNetX MNXR103377.
- Ribose 1-phosphate + 5-FU ⇌ Phosphate + 5-Fluorouridine in the cytosol. 5-fluorouridine:phosphate alpha-D-ribosyltransferase (EC 2.4.2.2, 2.4.2.3), encoded by QQR15476_1. KEGG R08229; MetaNetX MNXR111790.
- H2O + H+ + Deoxycytidine → NH3 + Deoxyuridine in the cytosol. Deoxycytidine aminohydrolase (EC 3.5.4.5, 3.5.4.14), no gene assigned. KEGG R02485; MetaNetX MNXR97207.
- H2O + H+ + 5'-Deoxy-5-fluorocytidine → NH3 + Doxifluridine in the cytosol. 5'-deoxy-5-fluorocytidine aminohydrolase (EC 3.5.4.5, 3.5.4.14), no gene assigned. KEGG R08221; MetaNetX MNXR111785.